One subsystem of KBase model GCF_000006985.1, a genome-scale metabolic model of Chlorobaculum tepidum TLS: 8 reactions and 5 genes.
The model file names no subsystems; reactions are grouped by the subsystem or pathway that their identifiers have in BiGG, VMH, KEGG or MetaCyc, so a group may be only a fragment of its pathway.

reaction | equation | compartment | EC | gene rule | PMID
5-methyltetrahydrofolate:NADP+ oxidoreductase | NADP + 5-Methyltetrahydrofolate <-> NADPH + H+ + 5-10-Methylenetetrahydrofolate | cytosol | 1.5.1.20 | CT1368 | -
5,10-methylenetetrahydrofolate:NADP+ oxidoreductase | NADP + 5-10-Methylenetetrahydrofolate <-> NADPH + 5-10-Methenyltetrahydrofolate | cytosol | 1.5.1.5 | CT0719 | -
5,10-Methenyltetrahydrofolate 5-hydrolase(decyclizing) | H2O + 5-10-Methenyltetrahydrofolate <-> H+ + 10-Formyltetrahydrofolate | cytosol | 3.5.4.9 | CT0719 | -
5-Formiminotetrahydrofolate ammonia-lyase (cyclizing) | NH3 + 5-10-Methenyltetrahydrofolate -> 2 H+ + 5-Formiminotetrahydrofolate | cytosol | 4.3.1.4 | CT0720 | -
5-methyltetrahydrofolate:NAD+ oxidoreductase | NAD + 5-Methyltetrahydrofolate <-> NADH + H+ + 5-10-Methylenetetrahydrofolate | cytosol | 1.5.1.20 | CT1368 | -
5-Formyltetrahydrofolate cyclo-ligase (ADP-forming) | ATP + 5-Formyltetrahydrofolate -> ADP + Phosphate + 5-10-Methenyltetrahydrofolate | cytosol | 6.3.3.2 | CT1048 | -
5,6,7,8-Tetrahydrofolate:NADP+ oxidoreductase | NADP + Tetrahydrofolate <-> NADPH + H+ + Dihydrofolate | cytosol | 1.5.1.3 | CT1766 | -
Dihydrofolate:NADP+ oxidoreductase | NADP + Dihydrofolate <-> NADPH + H+ + Folate | cytosol | 1.5.1.3 | CT1766 | -

Genes: CT1368, CT0719, CT0720, CT1048, CT1766

Subsystem: One carbon pool by folate